Ascorbate and aldarate metabolism in Chlorobium limicola (strain DSM 245 / NBRC 103803)
Subsystem of Path2Models BMID000000141153, a genome-scale metabolic model of Chlorobium limicola (strain DSM 245 / NBRC 103803). It holds 5 reactions and 4 genes.
The model assigns no subsystems; reactions are grouped by the KEGG pathway of their KEGG reaction, so a group may be only a fragment of its pathway. Arrows are two-way because the pipeline did not curate directions.

1. 2,5-dioxopentanoate:NADP+ 5-oxidoreductase, EC 1.2.1.-, 1.2.1.26, 1.2.1.3
   H2O + NADP(+) + 2,5-dioxopentanoate <=> 2 H(+) + 2-oxoglutarate + NADPH  (intracellular)
   Genes: Clim_2085
   KEGG R00264

2. R03277, EC 4.1.2.20
   pyruvate + 2-hydroxy-3-oxopropanoate <=> 2-dehydro-3-deoxy-D-glucarate(2-)  (intracellular)
   Genes: Clim_1881
   KEGG R03277

3. 5-Dehydro-4-deoxy-D-glucarate tartronate-semialdehyde-lyase, EC 4.1.2.20
   pyruvate + 2-hydroxy-3-oxopropanoate <=> 5-dehydro-4-deoxy-D-glucarate(2-)  (intracellular)
   Genes: Clim_1881
   KEGG R02754

4. UDP-glucose:NAD+ 6-oxidoreductase, EC 1.1.1.22
   H2O + UDP-D-glucose(2-) + 2 NAD(+) <=> 3 H(+) + 2 NADH(2-) + UDP-alpha-D-glucuronate(3-)  (intracellular)
   Genes: Clim_1408 or MetaCyc_GHUH_1441_MONOMER
   KEGG R00286

5. D-Glucuronolactone:NAD+ oxidoreductase, EC 1.2.1.3
   3 H(+) + NADH(2-) + D-glucarate <=> D-glucurono-6,3-lactone + 2 H2O + NAD(+)  (intracellular)
   Genes: Clim_2085
   KEGG R02957

Genes: Clim_1408, MetaCyc_GHUH_1441_MONOMER, Clim_2085, Clim_1881